Path2Models BMID000000141834: Pyruvate metabolism
Organism: Corynebacterium diphtheriae (strain INCA 402)
38 reactions and 46 genes.
The model assigns no subsystems; reactions are grouped by the KEGG pathway of their KEGG reaction, so a group may be only a fragment of its pathway. Arrows are two-way because the pipeline did not curate directions.

1. acetyl-CoA:phosphate acetyltransferase (MNXR4502_i), EC 2.3.1.8
   CoA + acetyl phosphate(2-) ⇌ acetyl-CoA(4-) + phosphate  (intracellular)
   Genes: CDB402_1910 or MetaCyc_GI1X_1957_MONOMER
   KEGG R00230

2. acetyl-CoA:3-methyl-2-oxobutanoate C-acetyltransferase (thioester-hydrolysing, carboxymethyl-forming) (MNXR3135_i), EC 2.3.3.13, 4.1.3.12
   H2O + acetyl-CoA(4-) + 3-methyl-2-oxobutanoate ⇌ H(+) + CoA + (2S)-2-isopropylmalate(2-)  (intracellular)
   Genes: CDB402_0184 or MetaCyc_GI1X_195_MONOMER
   KEGG R01213

3. Acetyl-CoA:formate C-acetyltransferase (MNXR4175_i), EC 1.97.1.4, 2.3.1.54
   CoA + pyruvate ⇌ acetyl-CoA(4-) + formate  (intracellular)
   Genes: CDB402_0296 or CDB402_0284 or CDB402_0560 or CDB402_1578 or MetaCyc_GI1X_308_MONOMER or MetaCyc_GI1X_309_MONOMER
   KEGG R00212

4. Acetyl-CoA:carbon-dioxide ligase (ADP-forming) (MNXR358_i), EC 6.4.1.2
   H(+) + malonyl-CoA(5-) + ADP + phosphate ⇌ acetyl-CoA(4-) + ATP + bicarbonate  (intracellular)
   Genes: CDB402_0697 or CDB402_0564
   KEGG R00742

5. Pyruvate:carbon-dioxide ligase (ADP-forming) (MNXR4112_i), EC 6.4.1.1
   pyruvate + ATP + bicarbonate ⇌ H(+) + oxaloacetate + ADP + phosphate  (intracellular)
   Genes: CDB402_0561 or CDB402_0651 or MetaCyc_GI1X_576_MONOMER
   KEGG R00344

6. GTP:oxaloacetate carboxy-lyase (adding GTP;phosphoenolpyruvate-forming) (MNXR55831_i), EC 4.1.1.32
   H(+) + oxaloacetate + GTP ⇌ CO(2) + GDP(2-) + phosphoenolpyruvate  (intracellular)
   Genes: CDB402_2040 or CDB402_0997 or MetaCyc_GI1X_2091_MONOMER
   KEGG R00431

7. pyruvate:thiamin diphosphate acetaldehydetransferase (decarboxylating) (MNXR59103_i), EC 1.2.4.1, 2.2.1.6, 4.1.1.1
   H(+) + H(+) + pyruvate + Thiamine diphosphate ⇌ CO(2) + 2-Hydroxyethyl-ThPP  (intracellular)
   Genes: CDB402_1578 or CDB402_0975 or CDB402_0976 or CDB402_0284 or CDB402_0560 or MetaCyc_GI1X_1855_MONOMER or MetaCyc_GI1X_1609_MONOMER
   KEGG R00014

8. R03270 (MNXR59470_i), EC 1.2.4.1
   H(+) + [Dihydrolipoyllysine-residue acetyltransferase] S-acetyldihydrolipoyllysine + Thiamine diphosphate ⇌ 2-Hydroxyethyl-ThPP + Enzyme N6-(lipoyl)lysine  (intracellular)
   Genes: CDB402_1578 or CDB402_0284 or CDB402_0560
   KEGG R03270

9. enzyme N6-(dihydrolipoyl)lysine:NAD+ oxidoreductase (MNXR60456_i), EC 1.8.1.4
   H(+) + NADH(2-) + Enzyme N6-(lipoyl)lysine ⇌ dihydrolipoylprotein + NAD(+)  (intracellular)
   Genes: CDB402_0284 or CDB402_0560 or CDB402_1542 or CDB402_1578
   KEGG R07618

10. acetyl-CoA:enzyme N6-(dihydrolipoyl)lysine S-acetyltransferase (MNXR15075_i), EC 2.3.1.12
   dihydrolipoylprotein + acetyl-CoA(4-) ⇌ CoA + [Dihydrolipoyllysine-residue acetyltransferase] S-acetyldihydrolipoyllysine  (intracellular)
   Genes: CDB402_0284 or CDB402_0560 or CDB402_1578
   KEGG R02569

11. (S)-Lactate:NAD+ oxidoreductase (MNXR3215_i), EC 1.1.1.27
   H(+) + NADH(2-) + pyruvate ⇌ (S)-lactate + NAD(+)  (intracellular)
   Genes: CDB402_0341 or CDB402_2102 or MetaCyc_GI1X_354_MONOMER or MetaCyc_GI1X_2153_MONOMER
   KEGG R00703

12. (S)-Lactate:ferricytochrome-c 2-oxidoreductase (MNXR3190_i), EC 1.1.2.3
   2 H(+) + pyruvate + 2 ferrocytochrome c ⇌ (S)-lactate + 2 ferricytochrome c  (intracellular)
   Genes: CDB402_0341 or CDB402_2102
   KEGG R00196

13. (S)-Lactate:oxaloacetate oxidoreductase (MNXR6946_i), EC 1.1.99.7
   pyruvate + (S)-malate ⇌ (S)-lactate + oxaloacetate  (intracellular)
   Genes: CDB402_0341 or CDB402_2102
   KEGG R01447

14. ITP:oxaloacetate carboxy-lyase (adding ITP; phosphoenolpyruvate-forming) (MNXR57656_i), EC 4.1.1.32, 4.1.1.49
   H(+) + CO(2) + phosphoenolpyruvate + IDP ⇌ ITP(3-) + oxaloacetate  (intracellular)
   Genes: CDB402_2040 or CDB402_0997
   KEGG R00726

15. (S)-malate:NAD+ oxidoreductase (MNXR3464_i), EC 1.1.1.299, 1.1.1.37, 1.1.1.38
   H(+) + NADH(2-) + oxaloacetate ⇌ NAD(+) + (S)-malate  (intracellular)
   Genes: CDB402_1675 or MetaCyc_GI1X_1707_MONOMER
   KEGG R00342

16. (S)-malate hydro-lyase (fumarate-forming) (MNXR2338_i), EC 4.2.1.2
   H2O + fumarate(2-) ⇌ (S)-malate  (intracellular)
   Genes: CDB402_0816 or MetaCyc_GI1X_837_MONOMER
   KEGG R01082

17. (S)-Malate:(acceptor) oxidoreductase (MNXR59231_i), EC 1.1.5.4, 1.1.99.16
   H(+) + FAD + (S)-malate ⇌ H(+) + FADH2 + oxaloacetate  (intracellular)
   Genes: CDB402_1401
   KEGG R01257

18. phosphate:oxaloacetate carboxy-lyase (adding phosphate;phosphoenolpyruvate-forming) (MNXR4381_i), EC 4.1.1.31
   H(+) + oxaloacetate + phosphate ⇌ CO(2) + H2O + phosphoenolpyruvate  (intracellular)
   Genes: CDB402_0997 or CDB402_2040
   KEGG R00345

19. oxaloacetate carboxy-lyase (pyruvate-forming) (MNXR3932_i), EC 1.1.1.38, 1.1.1.40, 4.1.1.-, 4.1.1.3
   H(+) + oxaloacetate ⇌ CO(2) + pyruvate  (intracellular)
   Genes: CDB402_0651 or CDB402_0561 or MetaCyc_GI1X_1010_MONOMER or MetaCyc_GI1X_666_MONOMER
   KEGG R00217, R00219

20. pyruvate:ubiquinone oxidoreductase (MNXR35807_i), EC 1.2.5.1
   H2O + pyruvate + Ubiquinone ⇌ CO(2) + acetate + Ubiquinol  (intracellular)
   Genes: CDB402_1808
   KEGG R03145

21. ATP:acetate phosphotransferase (MNXR390_i), EC 2.7.2.1, 2.7.2.15
   acetyl phosphate(2-) + ADP ⇌ acetate + ATP  (intracellular)
   Genes: CDB402_1909 or MetaCyc_GI1X_1956_MONOMER
   KEGG R00315

22. Acetyl phosphate phosphohydrolase (MNXR461_i), EC 3.6.1.7
   H2O + acetyl phosphate(2-) ⇌ H(+) + acetate + phosphate  (intracellular)
   Genes: CDB402_1439
   KEGG R00317

23. diphosphate:acetate phosphotransferase (MNXR8294_i), EC 2.7.2.12
   acetyl phosphate(2-) + phosphate ⇌ diphosphate(3-) + acetate  (intracellular)
   Genes: CDB402_1909
   KEGG R00320

24. Acetaldehyde:NADP+ oxidoreductase (MNXR658_i), EC 1.2.1.3, 1.2.1.4, 1.2.1.5
   H2O + NADP(+) + acetaldehyde ⇌ 2 H(+) + acetate + NADPH  (intracellular)
   KEGG R00711

25. Acetaldehyde:NAD+ oxidoreductase (MNXR657_i), EC 1.17.1.4, 1.2.1.18, 1.2.1.19, 1.2.1.21, 1.2.1.22, 1.2.1.24, 1.2.1.28, 1.2.1.3, 1.2.1.31, 1.2.1.32, 1.2.1.36, 1.2.1.39, 1.2.1.41, 1.2.1.46, 1.2.1.47, 1.2.1.48, 1.2.1.5, 1.2.1.69, 1.2.1.8, 1.5.1.12
   H2O + acetaldehyde + NAD(+) ⇌ 2 H(+) + NADH(2-) + acetate  (intracellular)
   Genes: MetaCyc_GI1X_2014_MONOMER
   KEGG R00710

26. (S)-malate:NAD+ oxidoreductase (decarboxylating) (MNXR3470_i), EC 1.1.1.38, 1.1.1.39, 1.1.1.40, 4.1.1.3
   NAD(+) + (S)-malate ⇌ NADH(2-) + CO(2) + pyruvate  (intracellular)
   KEGG R00214

27. pyruvate:ferredoxin 2-oxidoreductase (CoA-acetylating) (MNXR56605_i), EC 1.2.7.-, 1.2.7.1
   H(+) + CO(2) + reduced ferredoxin + acetyl-CoA(4-) ⇌ CoA + oxidized ferredoxin + pyruvate  (intracellular)
   Genes: CDB402_0284 or CDB402_0296 or CDB402_0560 or CDB402_1578
   KEGG R01196

28. ATP:pyruvate 2-O-phosphotransferase (MNXR4545_i), EC 2.7.1.40
   pyruvate + ATP ⇌ H(+) + ADP + phosphoenolpyruvate  (intracellular)
   Genes: CDB402_1458 or CDB402_1671 or MetaCyc_GI1X_1489_MONOMER
   KEGG R00200

29. NTP:pyruvate O2-phosphotransferase (MNXR15015_i), EC 2.7.1.40
   pyruvate + ribonucleoside triphosphate ⇌ ribonucleoside diphosphate + phosphoenolpyruvate  (intracellular)
   Genes: CDB402_1458
   KEGG R02320

30. ATP:oxaloacetate carboxy-lyase (transphosphorylating;phosphoenolpyruvate-forming) (MNXR4383_i), EC 4.1.1.49
   CO(2) + ADP + phosphoenolpyruvate ⇌ ATP + oxaloacetate  (intracellular)
   Genes: CDB402_0997 or CDB402_2040
   KEGG R00341

31. (S)-malate:NADP+ oxidoreductase (MNXR3468_i), EC 1.1.1.299, 1.1.1.82
   H(+) + oxaloacetate + NADPH ⇌ NADP(+) + (S)-malate  (intracellular)
   Genes: CDB402_1675
   KEGG R00343

32. acetyl-CoA:glyoxylate C-acetyltransferase (thioester-hydrolysing, carboxymethyl-forming) (MNXR3388_i), EC 2.3.3.9, 4.1.3.2
   H2O + acetyl-CoA(4-) + glyoxylate ⇌ H(+) + CoA + (S)-malate  (intracellular)
   KEGG R00472

33. (S)-Malate:NADP+ oxidoreductase(oxaloacetate-decarboxylating) (MNXR3471_i), EC 1.1.1.38, 1.1.1.39, 1.1.1.40, 4.1.1.3
   CO(2) + pyruvate + NADPH ⇌ NADP(+) + (S)-malate  (intracellular)
   KEGG R00216

34. ATP:pyruvate,water phosphotransferase (MNXR4414_i), EC 2.7.9.2
   H2O + pyruvate + ATP ⇌ 2 H(+) + AMP + phosphoenolpyruvate + phosphate  (intracellular)
   Genes: CDB402_1458
   KEGG R00199

35. (R)-Lactate:NAD+ oxidoreductase (MNXR3212_i), EC 1.1.1.28
   H(+) + NADH(2-) + pyruvate ⇌ (R)-lactate + NAD(+)  (intracellular)
   Genes: MetaCyc_GI1X_1003_MONOMER
   KEGG R00704

36. (R)-Lactaldehyde:NAD+ 2-oxidoreductase (MNXR3205_i), EC 1.2.1.21, 1.2.1.23
   H2O + NAD(+) + (R)-lactaldehyde ⇌ 2 H(+) + NADH(2-) + (R)-lactate  (intracellular)
   KEGG R01735

37. acetaldehyde:NAD+ oxidoreductase (CoA-acetylating) (MNXR353_i), EC 1.2.1.10
   H(+) + NADH(2-) + acetyl-CoA(4-) ⇌ CoA + acetaldehyde + NAD(+)  (intracellular)
   Genes: MetaCyc_GI1X_2014_MONOMER
   KEGG R00228

38. Succinate:ubiquinone oxidoreductase (MNXR35686_i), EC 1.3.5.1
   succinate(2-) + Ubiquinone ⇌ Ubiquinol + fumarate(2-)  (intracellular)
   Genes: CDB402_0286 or CDB402_0287 or CDB402_0288
   KEGG R02164

Genes: CDB402_1578, CDB402_0975, CDB402_0976, CDB402_0284, CDB402_0560, MetaCyc_GI1X_1855_MONOMER, MetaCyc_GI1X_1609_MONOMER, CDB402_0341, CDB402_2102, MetaCyc_GI1X_354_MONOMER, MetaCyc_GI1X_2153_MONOMER, CDB402_1458, CDB402_1671, MetaCyc_GI1X_1489_MONOMER, CDB402_1542, CDB402_2040, CDB402_0997, MetaCyc_GI1X_2091_MONOMER, CDB402_0816, MetaCyc_GI1X_837_MONOMER, CDB402_1675, MetaCyc_GI1X_1707_MONOMER, CDB402_0561, CDB402_0651, MetaCyc_GI1X_576_MONOMER, CDB402_0184, MetaCyc_GI1X_195_MONOMER, CDB402_1910, MetaCyc_GI1X_1957_MONOMER, CDB402_1909, MetaCyc_GI1X_1956_MONOMER, MetaCyc_GI1X_1010_MONOMER, MetaCyc_GI1X_666_MONOMER, CDB402_0296, MetaCyc_GI1X_308_MONOMER, MetaCyc_GI1X_309_MONOMER, CDB402_1401, CDB402_1808, CDB402_0697, CDB402_0564, CDB402_1439, CDB402_0286, CDB402_0287, CDB402_0288, MetaCyc_GI1X_2014_MONOMER, MetaCyc_GI1X_1003_MONOMER